Pathway: Sulfur relay system - Brucella sp. BO3
KEGG pathway brub04122
Organism: Brucella sp. BO3 (Prokaryotes > Bacteria > Alphaproteobacteria > Brucella)
Derived from the reference map by orthology, which does not show that the pathway is active here.
Only part of this genome's gene assignments is listed here.
Class: Genetic Information Processing > Folding, sorting and degradation

Ubiquitin and ubiquitin-like proteins (Ubls) are signalling messengers that control many cellular functions, such as cell proliferation, apoptosis, and DNA repair. It is suggested that Ub-protein modification evolved from prokaryotic sulfurtransfer systems. Molybdenum cofactor (Moco) and thiamin are sulfur-containing cofactors whose biosynthesis includes a key sulfur transfer step that uses unique sulfur carrier proteins, MoaD and ThiS. Ubiquitin, MoaD, and ThiS are all structurally related proteins whose C-termini are activated through adenylation by homologous E1-like enzymes. s2T biosynthesis may share similar chemistry with Moco and thiamin synthesis. In Saccharomyces cerevisiae, Urm1 and Uba4 function as part of a ubl protein conjugation system, though they have sequence homology to bacterial sulfur-transfer enzymes and the ability to function in sulfur transfer.

## Interactions and regulation (reference wiring, genes placed by orthology)
- Key: -> activation, -| inhibition, => induced expression, =| repressed expression, --- binding, -+- dissociation, ..> indirect effect, -/- lost interaction, ... state change.
- moaD --- moeB

## Genes
- mnmA (GRI33_07640): tRNA-uridine 2-sulfurtransferase [K00566; EC 2.8.1.13]
- sseA (GRI33_04655): thiosulfate/3-mercaptopyruvate sulfurtransferase [K01011; EC 2.8.1.1, 2.8.1.2]
- thiS (GRI33_01125): sulfur carrier protein [K03154]
- moaD (GRI33_03235): sulfur-carrier protein [K03636]
- moaC (GRI33_05240): cyclic pyranopterin monophosphate synthase [K03637; EC 4.6.1.17]
- moaA (GRI33_05090): GTP 3',8-cyclase [K03639; EC 4.1.99.22]
- GRI33_09955: response regulator SirA [K04085; EC 2.8.1.-]
- moeB (GRI33_00020): molybdopterin-synthase adenylyltransferase [K21029; EC 2.7.7.80]
